One subsystem of AGORA2 Salmonella enterica subsp enterica serovar Agona str 37 F 02, a genome-scale metabolic model of Salmonella enterica subsp enterica serovar Agona str 37 F 02, version 2.01: 435 reactions (part 2 of 2).

215. glycerol-3-phosphate transport in via proton symport irreversible, periplasmatic
   Glycerol 3-phosphate [periplasm] + H+ [periplasm] -> Glycerol 3-phosphate [cytosol] + H+ [cytosol]

216. Gly-Cys diffusion extracellular to periplasm
   Gly-Cys [extracellular space] <-> Gly-Cys [periplasm]

217. Gly-Cys ABC transporter, periplasmatic
   ATP [cytosol] + Gly-Cys [periplasm] + H2O [cytosol] -> ADP [cytosol] + Gly-Cys [cytosol] + H+ [cytosol] + phosphate [cytosol]

218. Glycerol diffusion extracellular to periplasm
   Glycerol [extracellular space] <-> Glycerol [periplasm]

219. Glycerol Transport via Channel, periplasmatic
   Glycerol [cytosol] <-> Glycerol [periplasm]

220. Glycyl-L-glutamine diffusion extracellular to periplasm
   Glycyl-L-glutamine [extracellular space] <-> Glycyl-L-glutamine [periplasm]

221. Glycyl-L-glutamine transport via ABC system, periplasmatic
   ATP [cytosol] + Glycyl-L-glutamine [periplasm] + H2O [cytosol] -> ADP [cytosol] + Glycyl-L-glutamine [cytosol] + H+ [cytosol] + phosphate [cytosol]

222. Glycyl-L-glutamate diffusion extracellular to periplasm
   Glycyl-L-glutamate [extracellular space] <-> Glycyl-L-glutamate [periplasm]

223. Glycyl-L-glutamate transport via ABC system, periplasmatic
   ATP [cytosol] + Glycyl-L-glutamate [periplasm] + H2O [cytosol] -> ADP [cytosol] + Glycyl-L-glutamate [cytosol] + H+ [cytosol] + phosphate [cytosol]

224. Glycylleucine diffusion extracellular to periplasm
   Glycylleucine [extracellular space] <-> Glycylleucine [periplasm]

225. Transport of Glycylleucine by the Apical Pept1 Amino Acid Transporters, periplasmatic
   Glycylleucine [periplasm] + H+ [periplasm] -> Glycylleucine [cytosol] + H+ [cytosol]

226. Glycyl-L-methionine diffusion extracellular to periplasm
   Glycyl-L-methionine [extracellular space] <-> Glycyl-L-methionine [periplasm]

227. Glycyl-L-methionine transport via ABC system, periplasmatic
   ATP [cytosol] + Glycyl-L-methionine [periplasm] + H2O [cytosol] -> ADP [cytosol] + Glycyl-L-methionine [cytosol] + H+ [cytosol] + phosphate [cytosol]

228. Glycylphenylalanine diffusion extracellular to periplasm
   Glycylphenylalanine [extracellular space] <-> Glycylphenylalanine [periplasm]

229. Glycyl-L-phenylalanine transport via ABC system, periplasmatic
   ATP [cytosol] + Glycylphenylalanine [periplasm] + H2O [cytosol] -> ADP [cytosol] + Glycylphenylalanine [cytosol] + H+ [cytosol] + phosphate [cytosol]

230. Glycylproline diffusion extracellular to periplasm
   Glycylproline [extracellular space] <-> Glycylproline [periplasm]

231. Glycyl-L-proline transport via ABC system, periplasmatic
   ATP [cytosol] + Glycylproline [periplasm] + H2O [cytosol] -> ADP [cytosol] + Glycylproline [cytosol] + H+ [cytosol] + phosphate [cytosol]

232. Glycyl-L-tyrosine diffusion extracellular to periplasm
   Glycyl-L-tyrosine [extracellular space] <-> Glycyl-L-tyrosine [periplasm]

233. Glycyl-L-tyrosine transport via ABC system, periplasmatic
   ATP [cytosol] + Glycyl-L-tyrosine [periplasm] + H2O [cytosol] -> ADP [cytosol] + Glycyl-L-tyrosine [cytosol] + H+ [cytosol] + phosphate [cytosol]

234. Glycine diffusion extracellular to periplasm
   Glycine [extracellular space] <-> Glycine [periplasm]

235. Glycine Reversible Transport via Proton Symport, periplasmatic
   Glycine [periplasm] + H+ [periplasm] <-> Glycine [cytosol] + H+ [cytosol]

236. Guanosine diffusion extracellular to periplasm
   Guanosine [extracellular space] <-> Guanosine [periplasm]

237. Guanosine Transport in via Proton Symport Reversible, periplasmatic
   Guanosine [periplasm] + H+ [periplasm] <-> Guanosine [cytosol] + H+ [cytosol]

238. Water diffusion extracellular to periplasm
   H2O [extracellular space] <-> H2O [periplasm]

239. H2O Transport via Diffusion, periplasmatic
   H2O [periplasm] <-> H2O [cytosol]

240. Hydrogen sulfide diffusion extracellular to periplasm
   Hydrogen sulfide [extracellular space] <-> Hydrogen sulfide [periplasm]

241. h2s transport (diffusion), periplasmatic
   Hydrogen sulfide [periplasm] <-> Hydrogen sulfide [cytosol]

242. Hexadecanoate (n-C16:0) diffusion extracellular to periplasm
   Hexadecanoate (n-C16:0) [extracellular space] <-> Hexadecanoate (n-C16:0) [periplasm]

243. Hexadecanoate transport via proton symport, periplasmatic
   H+ [periplasm] + Hexadecanoate (n-C16:0) [periplasm] -> H+ [cytosol] + Hexadecanoate (n-C16:0) [cytosol]

244. Mercury (Hg+2) ABC transporter, periplasmatic
   ATP [cytosol] + H2O [cytosol] + Hg2+ [cytosol] -> ADP [cytosol] + H+ [cytosol] + Hg2+ [periplasm] + phosphate [cytosol]

245. Hg2+ diffusion extracellular to periplasm
   Hg2+ [extracellular space] <-> Hg2+ [periplasm]

246. L-histidine diffusion extracellular to periplasm
   L-histidine [extracellular space] <-> L-histidine [periplasm]

247. Transport of L-Histidine by Y+ Transporter, periplasmatic
   L-histidine [cytosol] <-> L-histidine [periplasm]

248. L-histidine transport via ABC system, periplasmatic, EC 3.6.3.21
   ATP [cytosol] + H2O [cytosol] + L-histidine [periplasm] -> ADP [cytosol] + H+ [cytosol] + L-histidine [cytosol] + phosphate [cytosol]

249. L histidine transport in via proton symport, periplasmatic
   H+ [periplasm] + L-histidine [periplasm] -> H+ [cytosol] + L-histidine [cytosol]

250. Hypoxanthine diffusion extracellular to periplasm
   Hypoxanthine [extracellular space] <-> Hypoxanthine [periplasm]

251. Hypoxanthine transport irreversible, periplasmatic
   Hypoxanthine [periplasm] -> Hypoxanthine [cytosol]

252. proton diffusion extracellular to periplasm
   H+ [extracellular space] <-> H+ [periplasm]

253. L-Idonate diffusion extracellular to periplasm
   L-Idonate [extracellular space] <-> L-Idonate [periplasm]

254. L-idonate transport via proton symport, reversible, periplasmatic, EC 3.6.3
   H+ [periplasm] + L-Idonate [periplasm] <-> H+ [cytosol] + L-Idonate [cytosol]

255. L-isoleucine diffusion extracellular to periplasm
   L-isoleucine [extracellular space] <-> L-isoleucine [periplasm]

256. L-isoleucine transport via ABC system, periplasmatic
   ATP [cytosol] + H2O [cytosol] + L-isoleucine [periplasm] -> ADP [cytosol] + H+ [cytosol] + L-isoleucine [cytosol] + phosphate [cytosol]

257. L-isoleucine reversible transport via proton symport, periplasmatic
   H+ [periplasm] + L-isoleucine [periplasm] <-> H+ [cytosol] + L-isoleucine [cytosol]

258. myo-inositol diffusion extracellular to periplasm
   myo-inositol [extracellular space] <-> myo-inositol [periplasm]

259. Transport of Inositol via Proton Symport, periplasmatic
   H+ [periplasm] + myo-inositol [periplasm] <-> H+ [cytosol] + myo-inositol [cytosol]

260. Inosine diffusion extracellular to periplasm
   Inosine [extracellular space] <-> Inosine [periplasm]

261. Inosine Transport in via Proton Symport, Reversible, periplasmatic
   H+ [periplasm] + Inosine [periplasm] <-> H+ [cytosol] + Inosine [cytosol]

262. Isoniazid diffusion extracellular to periplasm
   Isoniazid [extracellular space] <-> Isoniazid [periplasm]

263. Isoniazid permease, periplasmatic
   Isoniazid [periplasm] <-> Isoniazid [cytosol]

264. potassium diffusion extracellular to periplasm
   potassium [extracellular space] <-> potassium [periplasm]

265. potassium transport via uniport reversible (facilitated diffusion), periplasmatic
   potassium [periplasm] <-> potassium [cytosol]

266. potassium proton antiporter irreversible, periplasmatic
   H+ [periplasm] + potassium [cytosol] -> H+ [cytosol] + potassium [periplasm]

267. D-lactate diffusion extracellular to periplasm
   D-lactate [extracellular space] <-> D-lactate [periplasm]

268. D-Lactate Transport via Proton Symport, periplasmatic
   H+ [periplasm] + D-lactate [periplasm] <-> H+ [cytosol] + D-lactate [cytosol]

269. L-lactate diffusion extracellular to periplasm
   L-lactate [extracellular space] <-> L-lactate [periplasm]

270. L-Lactate Reversible Transport via Proton Symport, periplasmatic
   H+ [periplasm] + L-lactate [periplasm] <-> H+ [cytosol] + L-lactate [cytosol]

271. L-leucine diffusion extracellular to periplasm
   L-leucine [extracellular space] <-> L-leucine [periplasm]

272. L-leucine transport via ABC system, periplasmatic
   ATP [cytosol] + H2O [cytosol] + L-leucine [periplasm] -> ADP [cytosol] + H+ [cytosol] + L-leucine [cytosol] + phosphate [cytosol]

273. L-leucine reversible transport via proton symport, periplasmatic
   H+ [periplasm] + L-leucine [periplasm] <-> H+ [cytosol] + L-leucine [cytosol]

274. Glycodeoxycholic Acid diffusion extracellular to periplasm
   Glycodeoxycholic Acid [extracellular space] <-> Glycodeoxycholic Acid [periplasm]

275. Maltohexaose diffusion extracellular to periplasm
   Maltohexaose [extracellular space] <-> Maltohexaose [periplasm]

276. maltohexaose transport via ABC system, periplasmatic
   ATP [cytosol] + H2O [cytosol] + Maltohexaose [periplasm] -> ADP [cytosol] + H+ [cytosol] + Maltohexaose [cytosol] + phosphate [cytosol]

277. maltotriose diffusion extracellular to periplasm
   maltotriose [extracellular space] <-> maltotriose [periplasm]

278. Maltotriose transport via ABC system, periplasmatic, EC 3.6.3
   ATP [cytosol] + H2O [cytosol] + maltotriose [periplasm] -> ADP [cytosol] + H+ [cytosol] + maltotriose [cytosol] + phosphate [cytosol]

279. Maltose diffusion extracellular to periplasm
   Maltose [extracellular space] <-> Maltose [periplasm]

280. maltose transport via ABC system, periplasmatic, EC 3.6.3.19
   ATP [cytosol] + H2O [cytosol] + Maltose [periplasm] -> ADP [cytosol] + H+ [cytosol] + Maltose [cytosol] + phosphate [cytosol]

281. maltose transport via PEP:Pyr PTS, periplasmatic
   Maltose [periplasm] + Phosphoenolpyruvate [cytosol] -> Maltose 6-phosphate [cytosol] + Pyruvate [cytosol]

282. (S)-malate(2-) diffusion extracellular to periplasm
   L-malate [extracellular space] <-> L-malate [periplasm]

283. na1[c]/malate symporter, periplasmatic
   L-malate [periplasm] + Sodium [periplasm] <-> L-malate [cytosol] + Sodium [cytosol]

284. L-malate reversible transport via proton symport, periplasmatic
   H+ [periplasm] + L-malate [periplasm] <-> H+ [cytosol] + L-malate [cytosol]

285. Malate transport via proton symport (2 H), periplasmatic
   2 H+ [periplasm] + L-malate [periplasm] -> 2 H+ [cytosol] + L-malate [cytosol]

286. D-Mannose 6-phosphate diffusion extracellular to periplasm
   D-Mannose 6-phosphate [extracellular space] <-> D-Mannose 6-phosphate [periplasm]

287. Mannose-6-phosphate transport via phosphate antiport, periplasmatic
   D-Mannose 6-phosphate [periplasm] + 2 phosphate [cytosol] -> D-Mannose 6-phosphate [cytosol] + 2 phosphate [periplasm]

288. mannotriose (beta-1,4) diffusion extracellular to periplasm
   mannotriose (beta-1,4) [extracellular space] <-> mannotriose (beta-1,4) [periplasm]

289. mannotriose transport via ABC transporter, periplasmatic
   ATP [cytosol] + H2O [cytosol] + mannotriose (beta-1,4) [periplasm] -> ADP [cytosol] + H+ [cytosol] + mannotriose (beta-1,4) [cytosol] + phosphate [cytosol]

290. D-Mannose diffusion extracellular to periplasm
   D-Mannose [extracellular space] <-> D-Mannose [periplasm]

291. mannose transport via ABC transporter, periplasmatic
   ATP [cytosol] + H2O [cytosol] + D-Mannose [periplasm] -> ADP [cytosol] + H+ [cytosol] + D-Mannose [cytosol] + phosphate [cytosol]

292. D-mannose transport via PEP:Pyr PTS, periplasmatic
   D-Mannose [periplasm] + Phosphoenolpyruvate [cytosol] -> D-Mannose 6-phosphate [cytosol] + Pyruvate [cytosol]

293. Melibiose diffusion extracellular to periplasm
   Melibiose [extracellular space] <-> Melibiose [periplasm]

294. melibiose transport via ABC system (import), periplasmatic
   ATP [cytosol] + H2O [cytosol] + Melibiose [periplasm] -> ADP [cytosol] + H+ [cytosol] + Melibiose [cytosol] + phosphate [cytosol]

295. Melibiose transport in via symport, reversible, periplasmatic
   H+ [periplasm] + Melibiose [periplasm] <-> H+ [cytosol] + Melibiose [cytosol]

296. methanol diffusion extracellular to periplasm
   methanol [extracellular space] <-> methanol [periplasm]

297. Methanol Diffusion, periplasmatic
   methanol [periplasm] <-> methanol [cytosol]

298. L-methionyl-L-alanine diffusion extracellular to periplasm
   L-methionyl-L-alanine [extracellular space] <-> L-methionyl-L-alanine [periplasm]

299. L-methionyl-L-alanine transport via ABC system, periplasmatic
   ATP [cytosol] + H2O [cytosol] + L-methionyl-L-alanine [periplasm] -> ADP [cytosol] + H+ [cytosol] + L-methionyl-L-alanine [cytosol] + phosphate [cytosol]

300. L-methionine-R-sulfoxide diffusion extracellular to periplasm
   L-methionine-R-sulfoxide [extracellular space] <-> L-methionine-R-sulfoxide [periplasm]

301. L-methionine R-oxide transport via ABC system, periplasmatic
   ATP [cytosol] + H2O [cytosol] + L-methionine-R-sulfoxide [periplasm] -> ADP [cytosol] + H+ [cytosol] + L-methionine-R-sulfoxide [cytosol] + phosphate [cytosol]

302. L-Methionine Sulfoxide diffusion extracellular to periplasm
   L-Methionine Sulfoxide [extracellular space] <-> L-Methionine Sulfoxide [periplasm]

303. L-methionine S-oxide transport via ABC system, periplasmatic
   ATP [cytosol] + H2O [cytosol] + L-Methionine Sulfoxide [periplasm] -> ADP [cytosol] + H+ [cytosol] + L-Methionine Sulfoxide [cytosol] + phosphate [cytosol]

304. D-Methionine diffusion extracellular to periplasm
   D-Methionine [extracellular space] <-> D-Methionine [periplasm]

305. D-methionine transport via ABC system, periplasmatic
   ATP [cytosol] + H2O [cytosol] + D-Methionine [periplasm] -> ADP [cytosol] + H+ [cytosol] + D-Methionine [cytosol] + phosphate [cytosol]

306. L-methionine diffusion extracellular to periplasm
   L-methionine [extracellular space] <-> L-methionine [periplasm]

307. L-methionine transport via ABC system, periplasmatic
   ATP [cytosol] + H2O [cytosol] + L-methionine [periplasm] -> ADP [cytosol] + H+ [cytosol] + L-methionine [cytosol] + phosphate [cytosol]

308. magnesium diffusion extracellular to periplasm
   magnesium [extracellular space] <-> magnesium [periplasm]

309. magnesium transport via ABC system, periplasmatic
   ATP [cytosol] + H2O [cytosol] + magnesium [periplasm] -> ADP [cytosol] + H+ [cytosol] + magnesium [cytosol] + phosphate [cytosol]

310. magnesium transport in/out via permease (no H+), periplasmatic
   magnesium [cytosol] <-> magnesium [periplasm]

311. Menaquinone Secretion/ Uptake (Menaquinone 8), periplasmatic
   Menaquinone 8 [cytosol] <-> Menaquinone 8 [periplasm]

312. Menaquinone 8 diffusion extracellular to periplasm
   Menaquinone 8 [extracellular space] <-> Menaquinone 8 [periplasm]

313. Mn2+ diffusion extracellular to periplasm
   Mn2+ [extracellular space] <-> Mn2+ [periplasm]

314. manganese transport via ABC system, periplasmatic
   ATP [cytosol] + H2O [cytosol] + Mn2+ [periplasm] -> ADP [cytosol] + H+ [cytosol] + Mn2+ [cytosol] + phosphate [cytosol]

315. manganese transport in via proton symport, periplasmatic
   H+ [periplasm] + Mn2+ [periplasm] -> H+ [cytosol] + Mn2+ [cytosol]

316. D-Mannitol diffusion extracellular to periplasm
   D-Mannitol [extracellular space] <-> D-Mannitol [periplasm]

317. mannitol transport via PEP:Pyr PTS, periplasmatic
   D-Mannitol [periplasm] + Phosphoenolpyruvate [cytosol] -> D-Mannitol 1-phosphate [cytosol] + Pyruvate [cytosol]

318. Sodium diffusion extracellular to periplasm
   Sodium [extracellular space] <-> Sodium [periplasm]

319. sodium transport out via proton antiport, periplasmatic
   H+ [periplasm] + Sodium [cytosol] -> H+ [cytosol] + Sodium [periplasm]

320. Nitrosochloramphenicol diffusion extracellular to periplasm
   Nitrosochloramphenicol [extracellular space] <-> Nitrosochloramphenicol [periplasm]

321. Transport of Ammonium ion, periplasmatic
   Ammonium [periplasm] <-> Ammonium [cytosol]

322. Ammonium diffusion extracellular to periplasm
   Ammonium [extracellular space] <-> Ammonium [periplasm]

323. nickel diffusion extracellular to periplasm
   nickel [extracellular space] <-> nickel [periplasm]

324. nickel transport via ABC system, periplasmatic
   ATP [cytosol] + H2O [cytosol] + nickel [periplasm] -> ADP [cytosol] + H+ [cytosol] + nickel [cytosol] + phosphate [cytosol]

325. NMN diffusion extracellular to periplasm
   NMN [extracellular space] <-> NMN [periplasm]

326. NMN permease, periplasmatic
   NMN [periplasm] -> NMN [cytosol]

327. Nitrite diffusion extracellular to periplasm
   Nitrite [extracellular space] <-> Nitrite [periplasm]

328. nitrite transport in via proton symport, irreversible, periplasmatic
   H+ [periplasm] + Nitrite [periplasm] -> H+ [cytosol] + Nitrite [cytosol]

329. nitrate transport in via nitrite antiport, periplasmatic
   Nitrite [cytosol] + Nitrate [periplasm] -> Nitrite [periplasm] + Nitrate [cytosol]

330. Nitrate diffusion extracellular to periplasm
   Nitrate [extracellular space] <-> Nitrate [periplasm]

331. nitrate transport in via proton symport, periplasmatic
   H+ [periplasm] + Nitrate [periplasm] -> H+ [cytosol] + Nitrate [cytosol]

332. Nitrazepam, Benzalin, Neozepam diffusion extracellular to periplasm
   Nitrazepam, Benzalin, Neozepam [extracellular space] <-> Nitrazepam, Benzalin, Neozepam [periplasm]

333. O2 transport in via diffusion, periplasmatic
   O2 [periplasm] -> O2 [cytosol]

334. O2 diffusion extracellular to periplasm
   O2 [extracellular space] <-> O2 [periplasm]

335. Oxaloacetate diffusion extracellular to periplasm, EC 5.3.2.2
   Oxaloacetate [extracellular space] <-> Oxaloacetate [periplasm]

336. Oxaloacetate transport in via proton symport reversible, periplasmatic
   H+ [periplasm] + Oxaloacetate [periplasm] <-> H+ [cytosol] + Oxaloacetate [cytosol]

337. octadecanoate (n-C18:0) diffusion extracellular to periplasm
   octadecanoate (n-C18:0) [extracellular space] <-> octadecanoate (n-C18:0) [periplasm]

338. Octadecanoate transport via proton symport, periplasmatic
   H+ [periplasm] + octadecanoate (n-C18:0) [periplasm] -> H+ [cytosol] + octadecanoate (n-C18:0) [cytosol]

339. Oxalate secretion by diffusion, periplasmatic
   oxalate(2-) [cytosol] -> oxalate(2-) [periplasm]

340. oxalate(2-) diffusion extracellular to periplasm
   oxalate(2-) [extracellular space] <-> oxalate(2-) [periplasm]

341. Lead diffusion extracellular to periplasm
   Lead [extracellular space] <-> Lead [periplasm]

342. Lead (Pb+2) ABC transporter, periplasmatic
   ATP [cytosol] + H2O [cytosol] + Lead [cytosol] -> ADP [cytosol] + H+ [cytosol] + Lead [periplasm] + phosphate [cytosol]

343. p-Cresol diffusion extracellular to periplasm
   p-Cresol [extracellular space] <-> p-Cresol [periplasm]

344. p-cresol transport via proton symport, periplasmatic
   H+ [periplasm] + p-Cresol [periplasm] <-> H+ [cytosol] + p-Cresol [cytosol]

345. Protoheme diffusion extracellular to periplasm
   Protoheme [extracellular space] <-> Protoheme [periplasm]

346. Heme transport via ABC system, periplasmatic
   ATP [cytosol] + H2O [cytosol] + Protoheme [periplasm] -> ADP [cytosol] + H+ [cytosol] + Protoheme [cytosol] + phosphate [cytosol]

347. L-phenylalanine diffusion extracellular to periplasm
   L-phenylalanine [extracellular space] <-> L-phenylalanine [periplasm]

348. L-phenylalanine transport via proton symport, periplasmatic
   H+ [periplasm] + L-phenylalanine [periplasm] -> H+ [cytosol] + L-phenylalanine [cytosol]

349. Transport of L-Phenylalanine  via Diffusion, periplasmatic
   L-phenylalanine [periplasm] <-> L-phenylalanine [cytosol]

350. Pimelate diffusion extracellular to periplasm
   Pimelate [extracellular space] <-> Pimelate [periplasm]

351. pimelate transport via diffusion, reversible, periplasmatic
   Pimelate [periplasm] <-> Pimelate [cytosol]

352. phosphate transport via ABC system, periplasmatic
   ATP [cytosol] + H2O [cytosol] + phosphate [periplasm] -> ADP [cytosol] + H+ [cytosol] + 2 phosphate [cytosol]

353. PIt6b irreversible, periplasmatic
   H+ [periplasm] + phosphate [periplasm] -> H+ [cytosol] + phosphate [cytosol]

354. PIt7ir, periplasmatic
   3 Sodium [periplasm] + phosphate [periplasm] -> 3 Sodium [cytosol] + phosphate [cytosol]

355. hydrogenphosphate diffusion extracellular to periplasm
   phosphate [extracellular space] <-> phosphate [periplasm]

356. (R)-Pantothenate diffusion extracellular to periplasm
   (R)-Pantothenate [extracellular space] <-> (R)-Pantothenate [periplasm]

357. Pantothenate sodium symporter, periplasmatic
   Sodium [periplasm] + (R)-Pantothenate [periplasm] -> Sodium [cytosol] + (R)-Pantothenate [cytosol]

358. Propionate transport via proton symport reversible, periplasmatic
   H+ [cytosol] + Propionate [cytosol] <-> H+ [periplasm] + Propionate [periplasm]

359. propionate diffusion extracellular to periplasm
   Propionate [extracellular space] <-> Propionate [periplasm]

360. Diphosphate exporter, periplasmatic
   Diphosphate [cytosol] -> Diphosphate [periplasm]

361. Diphosphate diffusion extracellular to periplasm
   Diphosphate [extracellular space] <-> Diphosphate [periplasm]

362. Phenylpropanoate diffusion extracellular to periplasm
   Phenylpropanoate [extracellular space] <-> Phenylpropanoate [periplasm]

363. 3-phenylpropionate transport via proton symport, reversible, periplasmatic
   H+ [periplasm] + Phenylpropanoate [periplasm] <-> H+ [cytosol] + Phenylpropanoate [cytosol]

364. L-proline diffusion extracellular to periplasm
   L-proline [extracellular space] <-> L-proline [periplasm]

365. Transport of Proline via Pat4, periplasmatic
   L-proline [periplasm] <-> L-proline [cytosol]

366. L-proline transport via ABC system, periplasmatic
   ATP [cytosol] + H2O [cytosol] + L-proline [periplasm] -> ADP [cytosol] + H+ [cytosol] + phosphate [cytosol] + L-proline [cytosol]

367. L proline transport in via proton symport, periplasmatic
   H+ [periplasm] + L-proline [periplasm] -> H+ [cytosol] + L-proline [cytosol]

368. Na+/Proline-L Symporter, periplasmatic
   Sodium [periplasm] + L-proline [periplasm] -> Sodium [cytosol] + L-proline [cytosol]

369. Putrescine diffusion extracellular to periplasm
   Putrescine [extracellular space] <-> Putrescine [periplasm]

370. Putrescine-ABC transport, periplasmatic, EC 3.6.3.31
   ATP [cytosol] + H2O [cytosol] + Putrescine [periplasm] -> ADP [cytosol] + H+ [cytosol] + phosphate [cytosol] + Putrescine [cytosol]

371. putrescine transport in via proton symport, periplasmatic
   H+ [periplasm] + Putrescine [periplasm] -> H+ [cytosol] + Putrescine [cytosol]

372. pyruvate diffusion extracellular to periplasm
   Pyruvate [extracellular space] <-> Pyruvate [periplasm]

373. D-ribose diffusion extracellular to periplasm
   D-ribose [extracellular space] <-> D-ribose [periplasm]

374. D-ribose transport via ABC system, periplasmatic, EC 3.6.3.17
   ATP [cytosol] + H2O [cytosol] + D-ribose [periplasm] -> ADP [cytosol] + H+ [cytosol] + phosphate [cytosol] + D-ribose [cytosol]

375. D-ribose transport out via ABC system, periplasmatic
   ATP [cytosol] + H2O [cytosol] + D-ribose [cytosol] -> ADP [cytosol] + H+ [cytosol] + phosphate [cytosol] + D-ribose [periplasm]

376. L-Rhamnose diffusion extracellular to periplasm
   L-Rhamnose [extracellular space] <-> L-Rhamnose [periplasm]

377. L-rhamnose transport via proton symport, periplasmatic
   H+ [periplasm] + L-Rhamnose [periplasm] <-> H+ [cytosol] + L-Rhamnose [cytosol]

378. Salicin diffusion extracellular to periplasm
   Salicin [extracellular space] <-> Salicin [periplasm]

379. salicin transport via PEP:Pyr PTS, periplasmatic
   Phosphoenolpyruvate [cytosol] + Salicin [periplasm] -> Pyruvate [cytosol] + Salicin 6-phosphate [cytosol]

380. D-glucitol diffusion extracellular to periplasm
   D-glucitol [extracellular space] <-> D-glucitol [periplasm]

381. D sorbitol transport via PEPPyr PTS, periplasmatic
   Phosphoenolpyruvate [cytosol] + D-glucitol [periplasm] -> Pyruvate [cytosol] + D-Sorbitol 6-phosphate [cytosol]

382. D sorbitol transport in via proton symport, periplasmatic
   H+ [periplasm] + D-glucitol [periplasm] <-> H+ [cytosol] + D-glucitol [cytosol]

383. selenite diffusion extracellular to periplasm
   selenite [extracellular space] <-> selenite [periplasm]

384. selenate diffusion extracellular to periplasm
   selenate [extracellular space] <-> selenate [periplasm]

385. D-serine diffusion extracellular to periplasm
   D-serine [extracellular space] <-> D-serine [periplasm]

386. d_Serine transport via proton symport, periplasmatic
   H+ [periplasm] + D-serine [periplasm] <-> H+ [cytosol] + D-serine [cytosol]

387. L-serine diffusion extracellular to periplasm
   L-serine [extracellular space] <-> L-serine [periplasm]

388. Major Facilitator (Mfs) Tcdb:2.A.18.8.1, periplasmatic
   H+ [periplasm] + L-serine [periplasm] -> H+ [cytosol] + L-serine [cytosol]

389. Major Facilitator (Mfs) Tcdb:2.A.1.44.1, periplasmatic
   L-serine [periplasm] <-> L-serine [cytosol]

390. Siroheme diffusion extracellular to periplasm
   Siroheme [extracellular space] <-> Siroheme [periplasm]

391. Siroheme transport via ABC system, periplasmatic
   ATP [cytosol] + H2O [cytosol] + Siroheme [periplasm] -> ADP [cytosol] + H+ [cytosol] + phosphate [cytosol] + Siroheme [cytosol]

392. sulfate diffusion extracellular to periplasm
   sulfate [extracellular space] <-> sulfate [periplasm]

393. sulfate transport via ABC system, periplasmatic, EC 3.6.3.25
   ATP [cytosol] + H2O [cytosol] + sulfate [periplasm] -> ADP [cytosol] + H+ [cytosol] + phosphate [cytosol] + sulfate [cytosol]

394. Spermidine diffusion extracellular to periplasm
   Spermidine [extracellular space] <-> Spermidine [periplasm]

395. spermidine transport via ABC system, periplasmatic, EC 3.6.3.31
   ATP [cytosol] + H2O [cytosol] + Spermidine [periplasm] -> ADP [cytosol] + H+ [cytosol] + phosphate [cytosol] + Spermidine [cytosol]

396. Sucrose diffusion extracellular to periplasm
   Sucrose [extracellular space] <-> Sucrose [periplasm]

397. sucrose transport via PEP:Pyr PTS, periplasmatic
   Phosphoenolpyruvate [cytosol] + Sucrose [periplasm] -> Pyruvate [cytosol] + Sucrose 6-phosphate [cytosol]

398. Taurine diffusion extracellular to periplasm
   Taurine [extracellular space] <-> Taurine [periplasm]

399. Taurocholate diffusion extracellular to periplasm
   taurocholate [extracellular space] <-> taurocholate [periplasm]

400. taurochenodeoxycholate diffusion extracellular to periplasm
   taurochenodeoxycholate [extracellular space] <-> taurochenodeoxycholate [periplasm]

401. Taurodeoxycholic acid diffusion extracellular to periplasm
   Taurodeoxycholic acid [extracellular space] <-> Taurodeoxycholic acid [periplasm]

402. Thiamin diffusion extracellular to periplasm
   Thiamin [extracellular space] <-> Thiamin [periplasm]

403. thiamine transport via ABC system, periplasmatic
   ATP [cytosol] + H2O [cytosol] + Thiamin [periplasm] -> ADP [cytosol] + H+ [cytosol] + phosphate [cytosol] + Thiamin [cytosol]

404. L-threonine diffusion extracellular to periplasm
   L-threonine [extracellular space] <-> L-threonine [periplasm]

405. L-threonine reversible transport via proton symport, periplasmatic
   H+ [periplasm] + L-threonine [periplasm] <-> H+ [cytosol] + L-threonine [cytosol]

406. Thymidine diffusion extracellular to periplasm
   Thymidine [extracellular space] <-> Thymidine [periplasm]

407. Thymidine Transport in via Proton Symport Reversible, periplasmatic
   H+ [periplasm] + Thymidine [periplasm] <-> H+ [cytosol] + Thymidine [cytosol]

408. Trimethylamine N-oxide diffusion extracellular to periplasm
   Trimethylamine N-oxide [extracellular space] <-> Trimethylamine N-oxide [periplasm]

409. trimethylamine diffusion extracellular to periplasm
   trimethylamine [extracellular space] <-> trimethylamine [periplasm]

410. Trehalose diffusion extracellular to periplasm
   Trehalose [extracellular space] <-> Trehalose [periplasm]

411. trehalose transport via PEP:Pyr PTS, periplasmatic, EC 2.7.1.69
   Phosphoenolpyruvate [cytosol] + Trehalose [periplasm] -> Pyruvate [cytosol] + alpha,alpha-Trehalose 6-phosphate [cytosol]

412. L-tryptophan diffusion extracellular to periplasm
   L-tryptophan [extracellular space] <-> L-tryptophan [periplasm]

413. L-tryptophan reversible transport via proton symport, periplasmatic
   H+ [periplasm] + L-tryptophan [periplasm] <-> H+ [cytosol] + L-tryptophan [cytosol]

414. thiosulfate(2-) diffusion extracellular to periplasm
   thiosulfate(2-) [extracellular space] <-> thiosulfate(2-) [periplasm]

415. thiosulfate transport via ABC system, periplasmatic, EC 3.6.3.25
   ATP [cytosol] + H2O [cytosol] + thiosulfate(2-) [periplasm] -> ADP [cytosol] + H+ [cytosol] + phosphate [cytosol] + thiosulfate(2-) [cytosol]

416. tetradecanoate (n-C14:0) diffusion extracellular to periplasm
   tetradecanoate (n-C14:0) [extracellular space] <-> tetradecanoate (n-C14:0) [periplasm]

417. Tetradecanoate transport via proton symport, periplasmatic
   H+ [periplasm] + tetradecanoate (n-C14:0) [periplasm] -> H+ [cytosol] + tetradecanoate (n-C14:0) [cytosol]

418. L-tyrosine diffusion extracellular to periplasm
   L-tyrosine [extracellular space] <-> L-tyrosine [periplasm]

419. L-tyrosine reversible transport via proton symport, periplasmatic
   H+ [periplasm] + L-tyrosine [periplasm] <-> H+ [cytosol] + L-tyrosine [cytosol]

420. uracil diffusion extracellular to periplasm
   uracil [extracellular space] <-> uracil [periplasm]

421. uracil transport in via proton symport, periplasmatic
   H+ [periplasm] + uracil [periplasm] -> H+ [cytosol] + uracil [cytosol]

422. Uridine diffusion extracellular to periplasm
   Uridine [extracellular space] <-> Uridine [periplasm]

423. Uridine Transport in via Proton Symport Reversible, periplasmatic
   H+ [periplasm] + Uridine [periplasm] <-> H+ [cytosol] + Uridine [cytosol]

424. L-valine diffusion extracellular to periplasm
   L-valine [extracellular space] <-> L-valine [periplasm]

425. L-valine transport via ABC system, periplasmatic
   ATP [cytosol] + H2O [cytosol] + L-valine [periplasm] -> ADP [cytosol] + H+ [cytosol] + phosphate [cytosol] + L-valine [cytosol]

426. L-valine reversible transport via proton symport, periplasmatic
   H+ [periplasm] + L-valine [periplasm] <-> H+ [cytosol] + L-valine [cytosol]

427. Xanthine diffusion extracellular to periplasm
   Xanthine [extracellular space] <-> Xanthine [periplasm]

428. xanthine transport in via proton symport, periplasmatic
   H+ [periplasm] + Xanthine [periplasm] -> H+ [cytosol] + Xanthine [cytosol]

429. xanthosine diffusion extracellular to periplasm
   xanthosine [extracellular space] <-> xanthosine [periplasm]

430. Xanthosine transport via proton symport (periplasm), periplasmatic
   H+ [periplasm] + xanthosine [periplasm] <-> H+ [cytosol] + xanthosine [cytosol]

431. aldehydo-D-xylose diffusion extracellular to periplasm
   aldehydo-D-xylose [extracellular space] <-> aldehydo-D-xylose [periplasm]

432. D-xylose transport via ABC system, periplasmatic
   ATP [cytosol] + H2O [cytosol] + aldehydo-D-xylose [periplasm] -> ADP [cytosol] + H+ [cytosol] + phosphate [cytosol] + aldehydo-D-xylose [cytosol]

433. D-Xylose Reversible Transport, periplasmatic
   aldehydo-D-xylose [periplasm] <-> aldehydo-D-xylose [cytosol]

434. Zinc diffusion extracellular to periplasm
   Zinc [extracellular space] <-> Zinc [periplasm]

435. zinc transport via ABC system, periplasmatic, EC 3.6.3.5
   ATP [cytosol] + H2O [cytosol] + Zinc [periplasm] -> ADP [cytosol] + H+ [cytosol] + phosphate [cytosol] + Zinc [cytosol]

Subsystem: Transport, periplasmatic